Amino sugar and nucleotide sugar metabolism in Ignavibacterium album JCM 16511
Subsystem of KBase model GCF_000258405.1, a genome-scale metabolic model of Ignavibacterium album JCM 16511. It holds 11 reactions and 17 genes.
The model file names no subsystems; reactions are grouped by the subsystem or pathway that their identifiers have in BiGG, VMH, KEGG or MetaCyc, so a group may be only a fragment of its pathway.

- H2O + Phosphoenolpyruvate + N-Acetyl-D-mannosamine -> Phosphate + Neu5Ac in the cytosol. phosphoenolpyruvate:N-acetyl-D-mannosamine C-(1-carboxyvinyl)transferase (phosphate-hydrolysing, 2-carboxy-2-oxoethyl-forming) (EC 2.5.1.56, 4.1.3.19), encoded by IALB_RS07530.
- CTP + Neu5Ac -> PPi + H+ + CMP-N-acetylneuraminate in the cytosol. CTP:N-acetylneuraminate cytidylyltransferase (EC 2.7.7.43), encoded by IALB_RS07550 and IALB_RS12730.
- N-Acetyl-D-glucosamine 6-phosphate <-> N-Acetylmannosamine 6-phosphate in the cytosol. N-Acetyl-D-glucosamine 6-phosphate 2-epimerase (EC 5.1.3.9), encoded by IALB_RS05045.
- NADP + UDP-MurNAc <-> NADPH + H+ + UDP-N-acetylglucosamine enolpyruvate in the cytosol. UDP-N-acetylmuramate:NADP+ oxidoreductase (EC 1.1.1.158, 1.3.1.98), encoded by IALB_RS06570.
- UDP-N-acetylglucosamine + Phosphoenolpyruvate <-> Phosphate + UDP-N-acetylglucosamine enolpyruvate in the cytosol. Phosphoenolpyruvate:UDP-N-acetyl-D-glucosamine 1-carboxyvinyl-transferase (EC 2.5.1.7), encoded by IALB_RS08465.
- H2O + Chitobiose -> 2 N-Acetyl-D-glucosamine in the cytosol. chitobiose N-acetylglucosaminohydrolase (EC 3.2.1.52), encoded by IALB_RS04930 and IALB_RS15725.
- Acetyl-CoA + D-Glucosamine1-phosphate -> CoA + H+ + N-Acetyl-D-glucosamine1-phosphate in the cytosol. Acetyl-CoA:D-glucosamine-1-phosphate N-acetyltransferase (EC 2.3.1.157), encoded by IALB_RS12155 and IALB_RS01760.
- UTP + N-Acetyl-D-glucosamine1-phosphate <-> PPi + UDP-N-acetylglucosamine in the cytosol. UTP:N-acetyl-alpha-D-glucosamine-1-phosphate uridylyltransferase (EC 2.7.7.23), encoded by IALB_RS12155 and IALB_RS01760.
- UDP-N-acetylglucosamine <-> UDP-N-acetyl-D-galactosamine in the cytosol. UDP-N-acetyl-D-glucosamine 4-epimerase (EC 5.1.3.2, 5.1.3.7), encoded by IALB_RS08395 and IALB_RS03275 and IALB_RS09955.
- D-Glucosamine1-phosphate <-> D-Glucosamine phosphate in the cytosol. D-Glucosamine 1-phosphate 1,6-phosphomutase (EC 5.4.2.10), encoded by IALB_RS08320 and IALB_RS05035.
- H2O + D-Glucosamine phosphate -> NH3 + D-fructose-6-phosphate in the cytosol. D-glucosamine-6-phosphate aminohydrolase (ketol isomerizing) (EC 3.5.99.6), encoded by IALB_RS06385 and IALB_RS05135.

Genes: IALB_RS07550, IALB_RS12730, IALB_RS08395, IALB_RS03275, IALB_RS09955, IALB_RS07530, IALB_RS06385, IALB_RS05135, IALB_RS05045, IALB_RS06570, IALB_RS08465, IALB_RS04930, IALB_RS15725, IALB_RS12155, IALB_RS01760, IALB_RS08320, IALB_RS05035